fuc101 (y1zh2/the-GEM-of-Kosakonia), a genome-scale metabolic model of an organism or community that the file does not name: subsystems with one or two reactions
The model file names no subsystems; reactions are grouped by the subsystem or pathway that their identifiers have in BiGG, VMH, KEGG or MetaCyc, so a group may be only a fragment of its pathway.

Glycolysis
1. Dehydrogluconokinase (2DHGLCK), EC 2.7.1.13
   2-Dehydro-D-gluconate + ATP + 2 H+ → 6-Phospho-2-dehydro-D-gluconate + ADP  (cytosol)
   Genes: orf00162
2. Phosphogluconate 2 dehydrogenase (PGLCNDH), EC 1.1.1.43
   6-Phospho-2-dehydro-D-gluconate + NADPH ⇌ 6-Phospho-D-gluconate + 2 H+ + NADP+  (cytosol)

Benzoate degradation
1. 3-oxoadipyl-CoA thiolase (3OXCOAT), EC 2.3.1.16, 2.3.1.174
   CoA + 3-Oxoadipyl-CoA → Acetyl-CoA + Succinyl-CoA  (cytosol)
   Genes: orf00769
2. 4 carboxymuconolactone decarboxylase (CMLDC), EC 4.1.1.44
   4-Carboxymuconolactone + H+ → 5-Oxo-4,5-dihydrofuran-2-acetate + CO2  (cytosol)

Energy Production and Conversion
1. Acetolactate synthase (ACLS_a), EC 2.2.1.6
   H+ + Pyruvate + Thiamine diphosphate → CO2 + Hydroxy ethyl Thiamin diphosphate  (cytosol)

Riboflavin metabolism
1. Acid phosphatase (FMN) (ACP1_FMN), EC 3.1.3.102, 3.1.3.2
   FMN C17H19N4O9P + H2O → Phosphate + Riboflavin C17H20N4O6  (cytosol)
   Genes: orf01491 or orf03278 or orf04124

Selenoamino acid metabolism
1. Selenate adenylyltransferase (SELADT), EC 2.7.7.4
   ATP + H+ + Selenate → Adenylylselenate + Diphosphate  (cytosol)
2. Adenylyl-selenate kinase (ADSELK), EC 2.7.1.25
   Adenylylselenate + ATP → 3'-Phosphoadenylylselenate + ADP + H+  (cytosol)

aminophosphonate metabolism
1. 2 aminoethylphosphonate pyruvate transaminase (AEPPYRTA), EC 2.6.1.37
   2-Aminoethylphosphonate + Pyruvate → Phosphonoacetaldehyde + L-Alanine + H+  (cytosol)

Coenzymes and prosthetic groups
1. 4 amino 5 hydroxymethyl 2 methylpyrimidine synthetase (AHMMPS_1)
   5-amino-1-(5-phospho-D-ribosyl)imidazole + H2O → 4-Amino-5-hydroxymethyl-2-methylpyrimidine + Glycolaldehyde + 0.5 O2 + Phosphate  (cytosol)
   Genes: orf01434 or orf01945

IMP Biosynthesis
1. Phosphoribosylaminoimidazole carboxylase (AIRCr), EC 4.1.1.21
   5-amino-1-(5-phospho-D-ribosyl)imidazole + CO2 ⇌ 5-amino-1-(5-phospho-D-ribosyl)imidazole-4-carboxylate + H+  (cytosol)
   Genes: orf00060

TCA cycle
1. Pyruvate dehydrogenase (dihydrolipoamide dehydrogenase) reversible (PDHcr), EC 1.8.1.4
   Dihydrolipoamide + NAD+ → H+ + Lipoamide + NADH  (cytosol)
   Genes: orf03264
2. Oxoglutarate dehydrogenase (lipoamide) (AKGDa), EC 1.2.4.2
   2-Oxoglutarate + H+ + Lipoamide ⇌ CO2 + S Succinyldihydrolipoamide  (cytosol)

Stickland Reaction
1. D-alanine transaminase (ALATA_D), EC 2.6.1.21
   2-Oxoglutarate + D-Alanine ⇌ D-Glutamate + Pyruvate  (cytosol)
   Genes: orf03958

1 2 Propanediol Catabolism
1. Alcohol dehydrogenase Propanal (ALCD3ir), EC 1.1.1.1, 1.1.1.2, 1.1.1.202, 1.1.1.21, 1.1.1.51
   H+ + NADH + Propanal ⇌ NAD+ + 1-Propanol  (cytosol)
   Genes: orf04228

Tryptophan metabolism
1. Aldehyde dehydrogenase (indole-3-acetaldehyde, NAD) (ALDD20x), EC 1.2.1.3
   H2O + Indole 3 acetaldehyde + NAD+ → 2 H+ + Indole 3 acetate + NADH  (cytosol)
   Genes: orf01953
2. Tryptophan transaminase (TRPTA), EC 2.6.1.27
   2-Oxoglutarate + L-Tryptophan → L-Glutamate + Indolepyruvate  (cytosol)
   Genes: orf04004

Other Amino Acid Metabolism
1. Amidase (AMID4), EC 3.5.1.4
   Acetamide + H2O → Acetate + Ammonium  (cytosol)
   Genes: orf03427
2. Choline dehydrogenase (CHOLD), EC 1.1.1.1
   Choline + NAD+ → Betaine aldehyde + H+ + NADH  (cytosol)
   Genes: orf02056 or orf03766 or orf04228

Ubiquinone Biosynthesis
1. S-adenosylmethione:2-demthylmenaquinone methyltransferase (menaquinone 8) (AMMQT8)
   2-Demethylmenaquinone 8 + S-Adenosyl-L-methionine + H+ → S-Adenosyl-L-homocysteine + Menaquinol 8  (cytosol)
   Genes: orf02825

Sulfur metabolism
1. Adenosine 5'-phosphosulfate reductase; (APSR), EC 1.8.4.10
   Adenosine 5'-phosphosulfate + Reduced thioredoxin → AMP + 2 H+ + Sulfite + Oxidized thioredoxin  (cytosol)
   Genes: orf03209
2. Thiosulfate Reductase (TSULR3e), EC 2.8.1.3
   Oxidized glutathione + Hydrogen sulfide + Sulfite → 2 Reduced glutathione + Thiosulfate  (cytosol)

ROS Detoxification
1. Catalase (CAT), EC 1.11.1.21, 1.11.1.6
   2 Hydrogen peroxide → 2 H2O + O2  (cytosol)
   Genes: orf01966 or orf01969 or orf02514
2. Superoxide dismutase (SPODM), EC 1.15.1.1
   2 H+ + 2 Superoxide anion → Hydrogen peroxide + O2  (cytosol)
   Genes: orf04215

Cell Envelope Biosynthesis, Cellulose Metabolism
1. Cellulose synthase  UDP forming (CELLS)
   H2O [cytosol] + 4 UDPglucose [cytosol] → Cellulose (n=4 repeating units) [periplasm] + 4 H+ [cytosol] + 4 UDP [cytosol]
   Genes: orf00193 and orf00194 and orf00196
2. Endo 1 4 D glucanase cellolose (CELASEpp)
   Cellulose (n=4 repeating units) + H2O → 2 Cellobiose  (periplasm)
   Genes: orf00195

Sulfite metabolism
1. Cyanide sulfurtransferase (CYANST), EC 2.8.1.1
   Hydrogen cyanide + Thiosulfate → H+ + Sulfite + Thiocyanate  (cytosol)
   Genes: orf00119 or orf00295 or orf00939 or orf01129

One carbon pool by folate
1. Dihydrofolate reductase (NAD+) (DHFR2i), EC 1.5.1.3
   7,8-Dihydrofolate + H+ + NADH → NAD+ + 5,6,7,8-Tetrahydrofolate  (cytosol)

Methionine Salvage
1. Enolase-phosphatase E1 (ENOPH), EC 3.1.3.77
   2,3-diketo-5-methylthio-1-phosphopentane + H2O → 1,2-Dihydroxy-5-(methylthio)pent-1-en-3-one + Phosphate  (cytosol)
   Genes: orf03120

Methane metabolism
1. Formate dehydrogenase (FDH), EC 1.2.1.2
   Formate + NAD+ → CO2 + NADH  (cytosol)
   Genes: orf00891 or orf02882 or orf04234 or orf04240 or (orf01960 and orf04234)

Phosphate and sulfur
1. FMN dependent monooxygenase  taurine (FDMO4_1)
   Flavin mononucleotide reduced C17H21N4O9P + O2 + Taurine → Aminoacetaldehyde C2H5NO + FMN C17H19N4O9P + H2O + H+ + Sulfite  (cytosol)
2. Sulfite reductase  NADPH2 (SULR_1), EC 1.8.1.2
   3 H2O + Hydrogen sulfide + 3 NADP+ → 5 H+ + 3 NADPH + Sulfite  (cytosol)
   Genes: orf04274

Membrane bioenergetics
1. FMN reductase  NADPH dependent (FMNRy)
   FMN C17H19N4O9P + H+ + NADPH → Flavin mononucleotide reduced C17H21N4O9P + NADP+  (cytosol)
   Genes: orf02891

Cholesterol metabolism
1. Farnesyltranstransferase (FRTT), EC 2.5.1.29
   Farnesyl diphosphate + Isopentenyl diphosphate → Geranylgeranyl diphosphate + Diphosphate  (cytosol)
   Genes: orf02653

Vitamin B12 and protoheme metabolism
1. GDOCBIK
   Adenosyl cobinamide + GTP → Adenosyl cobinamide phosphate + GDP + H+  (cytosol)

Putative Transporters
1. D-glucarate transport via proton symport, reversible (GLCRt2r)
   D-Glucarate [extracellular space] + H+ [extracellular space] → D-Glucarate [cytosol] + H+ [cytosol]
   Genes: orf02281

Alternate Carbon and Nitrogen source, Dipeptide Metabolism
1. Hydrolysis of glycylycine for uptake (GLYGLYCNc)
   Glycylglycine + H2O → 2 Glycine  (cytosol)
2. Hydrolysis of Leucylleucine in the small intestine for cellular uptake (LEULEULAPc), EC 3.4.13
   H2O + Leucylleucine ⇌ 2 L-Leucine  (cytosol)

Glutathione metabolism
1. Glutathione peridoxase (GTHPi), EC 1.11.1.9
   2 Reduced glutathione + Hydrogen peroxide → Oxidized glutathione + 2 H2O  (cytosol)
   Genes: orf02491 or orf02590
2. Glutathione hydralase (periplasmic) (GTHRDH_syn), EC 3.4.19.13
   Reduced glutathione + H2O → Cys Gly + L-Glutamate  (cytosol)
   Genes: orf03438

Phenylacetyl-CoA pathway
1. 3-hydroxyadipyl-CoA dehydrogenase (HADPCOADH)
   (3S)-3-Hydroxyadipyl-CoA → Hydrogen + 3-Oxoadipyl-CoA  (cytosol)

Nitrite metabolism
1. Hydroxylamine reductase (HAMR), EC 1.7.1.10, 1.7.99.1
   2 H+ + Hydroxylamine + NADH ⇌ H2O + NAD+ + Ammonium  (cytosol)
   Genes: orf02866

Tyrosine metabolism
1. 2-hydroxyhepta-2,4-diene-1,7-dioate isomerase (HHDDI)
   2-Hydroxyhepta-2-4-dienedioate ⇌ 2-Oxohept-3-ene-1,7-dioate  (cytosol)
   Genes: orf00667
2. 2-oxo-hept-3-ene-1,7-dioate hydratase (OHEDH), EC 4.2.1.-
   2-Oxohept-3-ene-1,7-dioate + H2O → 2,4-Dihydroxyhept-2-enedioate  (cytosol)

Terpenoid backbone biosynthesis
1. Hydroxymethylglutaryl-CoA lyase (HMGL), EC 4.1.3.4
   Hydroxymethylglutaryl CoA → Acetoacetate + Acetyl-CoA  (cytosol)
   Genes: orf02280

Aromatic Compounds Degradation, Toluene Pathway
1. 4-hydroxy-2-oxopentanoate aldolase(p-xylene) (HOPNTAL2), EC 4.1.2.n4, 4.1.3.39, 4.1.3.43
   4-Hydroxy-2-oxohexanoic acid → Propanal + Pyruvate  (cytosol)

Polyprenyl Metabolism
1. IPDPUDCT
   Geranylgeranyl diphosphate + H+ + 7 Isopentenyl diphosphate → 7 Diphosphate + Undecaprenyl diphosphate  (cytosol)

Fatty acid elongation
1. B-ketoacyl synthetase (palmitate, n-C16:0) (KAS8), EC 2.3.1.41, 2.3.1.85
   Acetyl-CoA + 20 H+ + 7 Malonyl CoA + 14 NADPH → 7 CO2 + 8 CoA + 6 H2O + Hexadecanoate (n-C16:0) + 14 NADP+  (cytosol)
   Genes: orf04155 or (orf02766 and orf04153 and orf04155)

L-alpha-aminoadipic acid (L-AAA) biosynthesis
1. R00457 (LAT)
   2-Oxoglutarate + L-Lysine ⇌ L 2 Aminoadipate 6 semialdehyde + L-Glutamate  (cytosol)

Alternate Carbon
1. Manose epimerase (MANE)
   D-Mannose ⇌ D-Glucose  (cytosol)

Valine, leucine and isoleucine degradation
1. MCTC_1
   3-Methylbut-2-enoyl-CoA + ATP + Bicarbonate → 3-Methylglutaconyl-CoA + ADP + H+ + Phosphate  (cytosol)
   Genes: orf01288
2. Methylglutaconyl-CoA hydratase (MGCH), EC 4.2.1.18
   3-Methylglutaconyl-CoA + H2O ⇌ Hydroxymethylglutaryl CoA  (cytosol)

Propanoate metabolism
1. (S)-Methylmalonate semialdehyde:NAD+ oxidoreductase (CoA-propanoylating) (MMTSAO), EC 1.2.1.27
   CoA + (S)-Methylmalonate semialdehyde + NAD+ → CO2 + NADH + Propanoyl-CoA  (cytosol)
2. PPNDH2
   FAD + Propanoyl-CoA ⇌ FADH2 + Propenoyl-CoA  (cytosol)

Lipid Metabolism
1. NAD diphosphatase, peroxisomal (NADDPp_1)
   H2O + NAD+ → AMP + 2 H+ + NMN  (cytosol)
   Genes: orf00085

beta-Alanine metabolism
1. Nalpha-(beta-alanyl)-L-histidine hydrolase IR (NBAHH_ir)
   L-Carnosine + H2O → Beta-Alanine + L-Histidine  (cytosol)
   Genes: orf02643

Other
1. Ammomnium proton dissociation (NH3c)
   H+ + Ammonia ⇌ Ammonium  (cytosol)
   Genes: none (spontaneous)

NAD Metabolism
1. NMN synthetase (NMNS), EC 2.4.2.12
   H+ + Nicotinamide + 5-Phospho-alpha-D-ribose 1-diphosphate → NMN + Diphosphate  (cytosol)
   Genes: orf00355

Biomass and maintenance functions
1. Nucleoside-triphosphatase (ATP) (NTP1), EC 3.6.1.15, 3.6.1.3, 3.6.1.5, 3.6.1.8, 3.6.3.1, 3.6.3.10, 3.6.3.11, 3.6.3.12, 3.6.3.14, 3.6.3.15, 3.6.3.16, 3.6.3.17, 3.6.3.18, 3.6.3.19, 3.6.3.2, 3.6.3.20, 3.6.3.21, 3.6.3.22, 3.6.3.23, 3.6.3.24, 3.6.3.25, 3.6.3.26, 3.6.3.27, 3.6.3.28, 3.6.3.29, 3.6.3.3, 3.6.3.30, 3.6.3.31, 3.6.3.32, 3.6.3.33, 3.6.3.34, 3.6.3.35, 3.6.3.36, 3.6.3.37, 3.6.3.38, 3.6.3.39, 3.6.3.4, 3.6.3.40, 3.6.3.41, 3.6.3.42, 3.6.3.43, 3.6.3.44, 3.6.3.46, 3.6.3.47, 3.6.3.48, 3.6.3.49, 3.6.3.5, 3.6.3.50, 3.6.3.51, 3.6.3.52, 3.6.3.53, 3.6.3.54, 3.6.3.6, 3.6.3.7, 3.6.3.8, 3.6.3.9, 3.6.4.1, 3.6.4.10, 3.6.4.11, 3.6.4.12, 3.6.4.13, 3.6.4.2, 3.6.4.3, 3.6.4.4, 3.6.4.5, 3.6.4.6, 3.6.4.7, 3.6.4.8, 3.6.4.9
   ATP + H2O → ADP + H+ + Phosphate  (cytosol)
   Genes: orf03646 or orf03899
2. ATP maintenance reaction (NGAM) (ATPM), EC 3.6.1.15, 3.6.1.3, 3.6.1.5
   ATP + H2O → ADP + H+ + Phosphate  (cytosol)

ORN transport
1. Ornithine transport via ABC system (ORNabc), EC 3.6.3.21
   ATP [cytosol] + H2O [cytosol] + Ornithine [extracellular space] → ADP [cytosol] + H+ [cytosol] + Ornithine [cytosol] + Phosphate [cytosol]
   Genes: orf01469

Gluconeogenesis
1. Pyruvate dehydrogenase (dihydrolipoamide) reversible (PDHbr), EC 2.3.1.12, 2.3.1.168
   S-Acetyldihydrolipoamide + CoA ⇌ Acetyl-CoA + Dihydrolipoamide  (cytosol)
   Genes: orf03265

Phenylalanine metabolism
1. Phenethylamine oxidase (PEAMNO), EC 1.4.3.21, 1.4.3.22, 1.4.3.4, 1.4.3.6
   H2O + O2 + Phenethylamine → Hydrogen peroxide + Ammonium + Phenylacetaldehyde  (cytosol)

Aromatic Compounds Degradation, Homogentisate pathway
1. L Phenylalanine tetrahydrobiopterinoxygen oxidoreductase  Tetrahydromonapterin (PHETHPTOX3)
   O2 + L-Phenylalanine + Tetrahydromonapterin → Dihydromonapterin + H2O + L-Tyrosine  (cytosol)

Phosphonate and phosphate metabolism
1. PHHL2
   Phosphonoacetaldehyde + H2O + H+ + NAD+ → NADH + Phosphonoacetate  (cytosol)
2. PHHL
   H2O + Phosphonoacetate ⇌ Acetate + 3 H+ + Phosphate  (cytosol)
   Genes: orf03947

Calvin cycle/Pentose phosphate pathway
1. Phosphoketolase (fructose-6-phosphate utilizing) (PKETF)
   D-Fructose 6-phosphate + Phosphate → Acetyl phosphate + D-Erythrose 4-phosphate + H2O  (cytosol)
   Genes: orf01976

Purine metabolism (De novo)
1. Phosphoribosylamine---glycine ligase (PPRGL), EC 6.3.4.13
   ATP + Glycine + 5-Phospho-beta-D-ribosylamine ⇌ ADP + N1-(5-Phospho-D-ribosyl)glycinamide + H+ + Phosphate  (cytosol)

Aromatic Compounds Degradation, Phenylacetyl CoA Catabolom
1. Phenylpyruvate decarboxylase (PPYRDC), EC 4.1.1.-, 4.1.1.43
   H+ + Phenylpyruvate → CO2 + Phenylacetaldehyde  (cytosol)
   Genes: orf00250

Translation
1. Pseudouridylate synthase (PSUDS)
   Alpha-D-Ribose 5-phosphate + Uracil → H2O + Pseudouridine 5 phosphate  (cytosol)
   Genes: orf01071

Raffinose Metabolism
1. Raffinose hydrolyzing enzyme (RAFH), EC 3.2.1.26
   H2O + Raffinose → D-Fructose + Melibiose  (cytosol)
   Genes: orf01987

Secondary transporters
1. D sorbitol transport in via proton symport (SBTt2)
   H+ [extracellular space] + D-Sorbitol [extracellular space] → H+ [cytosol] + D-Sorbitol [cytosol]
   Genes: orf03569

superoxide radicals degradation
1. Superoxide dismutase (SPODMpp), EC 1.15.1.1
   2 H+ + 2 Superoxide anion → Hydrogen peroxide + O2  (periplasm)
   Genes: orf02442

Oxidoreduction of electron transfer metabolites
1. Succinyl-coA reductase (NADPH) (SSCOARy), EC 1.2.1.76
   H+ + NADPH + Succinyl-CoA ⇌ CoA + NADP+ + Succinic semialdehyde  (cytosol)
   Genes: orf00444

Folate biosynthesis
1. 5,6,7,8-Tetrahydrofolate:NADP+ oxidoreductase (THFOR2), EC 1.5.1.3
   Folate + 2 H+ + 2 NADPH → 2 NADP+ + 5,6,7,8-Tetrahydrofolate  (cytosol)

Thiamine metabolism
1. Thiaminase (TMN), EC 3.5.99.2
   H2O + Thiamin → 4-Amino-5-hydroxymethyl-2-methylpyrimidine + 4-Methyl-5-(2-hydroxyethyl)-thiazole + H+  (cytosol)

Aminosugar metabolism
1. UDP-N-acetyl-D-glucosamine 2-epimerase (Hydrolysis) (UAG2EMA), EC 3.2.1.183, 5.1.3.14, 5.1.3.7
   H2O + UDP-N-acetyl-D-glucosamine ⇌ N-Acetyl-D-mannosamine + H+ + UDP  (cytosol)

Nucleotides and nucleic acids
1. Uricase (URIC), EC 1.7.3.3
   2 H2O + O2 + Urate → Allantoin + CO2 + Hydrogen peroxide  (cytosol)
   Genes: orf03472